Path2Models BMID000000140480: Tetracycline biosynthesis
Organism: Streptococcus suis ST3
1 reaction and 4 genes.
The model assigns no subsystems; reactions are grouped by the KEGG pathway of their KEGG reaction, so a group may be only a fragment of its pathway. Arrows are two-way because the pipeline did not curate directions.

- H(+) + malonyl-CoA(5-) + ADP + phosphate <=> acetyl-CoA(4-) + ATP + bicarbonate in the intracellular. Acetyl-CoA:carbon-dioxide ligase (ADP-forming) (EC 6.4.1.2), encoded by SSUST3_1632 or SSUST3_1633 or SSUST3_1634 or SSUST3_1636.